Transport reactions in Homo sapiens (part 15 of 20)
Subsystem of blankName (QuantitativeBiology/ai-hackathon-humangem), a genome-scale metabolic model of Homo sapiens. It holds 4157 reactions and 563 genes.

3051. Transport of Lipoxin B4, Proton Symport (MAR10137)
   H+ [cytosol] + lipoxin B4 [cytosol] <-> H+ [extracellular] + lipoxin B4 [extracellular]
   Evidence: PMID 7810593

3052. Transport of Anandamide, Diffusion (MAR10140)
   anandamide [cytosol] <-> anandamide [extracellular]
   Evidence: PMID 15979096, 15930521

3053. Transport of 5, 6-EET, Active Transport (MAR10141)
   5,6-EET [cytosol] + ATP [cytosol] + H2O [cytosol] -> ADP [cytosol] + H+ [cytosol] + Pi [cytosol] + 5,6-EET [extracellular]
   Evidence: PMID 9831619, 5555776, 23104810

3054. Transport of 5, 6-EET, Diffusion (MAR10142)
   5,6-EET [cytosol] <-> 5,6-EET [extracellular]

3055. Transport of 8, 9-EET, Diffusion (MAR10143)
   8,9-EET [cytosol] <-> 8,9-EET [extracellular]

3056. Transport of 8, 9-EET, Active Transport (MAR10144)
   8,9-EET [cytosol] + ATP [cytosol] + H2O [cytosol] -> ADP [cytosol] + H+ [cytosol] + Pi [cytosol] + 8,9-EET [extracellular]
   Evidence: PMID 9831619, 5555776, 23104810

3057. Transport of 9 (10)-Epome, Active Transport (MAR10148)
   9(10)-EpOME [cytosol] + ATP [cytosol] + H2O [cytosol] -> ADP [cytosol] + H+ [cytosol] + Pi [cytosol] + 9(10)-EpOME [extracellular]
   Evidence: PMID 9831619, 5555776, 23104810

3058. Transport of 9 (10)-Epome, Diffusion (MAR10149)
   9(10)-EpOME [cytosol] <-> 9(10)-EpOME [extracellular]

3059. Transport of 12 (13)-Epome, FATP (MAR10150)
   12(13)-EpOME [cytosol] + ATP [cytosol] + H2O [cytosol] -> ADP [cytosol] + H+ [cytosol] + Pi [cytosol] + 12(13)-EpOME [extracellular]
   Evidence: PMID 9831619, 5555776, 23104810

3060. Transport of 12 (13)-Epome, Diffusion (MAR10151)
   12(13)-EpOME [cytosol] <-> 12(13)-EpOME [extracellular]

3061. Transport of 6-Oxo-Prostaglandin F1Alpha, Intracellular (MAR10153)
   6-oxo-prostaglandin F1alpha [endoplasmic reticulum] <-> 6-oxo-prostaglandin F1alpha [cytosol]

3062. Transport of 5Beta-Cholestane-3Alpha, 7Alpha, 12Alpha, 24S, 25-Pentol, Active Transport (MAR10155)
   ATP [cytosol] + H2O [cytosol] + 5beta-cholestane-3alpha,7alpha,12alpha,24s,25-pentol [cytosol] -> ADP [cytosol] + H+ [cytosol] + Pi [cytosol] + 5beta-cholestane-3alpha,7alpha,12alpha,24s,25-pentol [extracellular]
   Genes: ABCB11 or ABCC3 or ABCC11

3063. Active Transport of 8-Dehydrocholesterol (MAR10157)
   ATP [cytosol] + H2O [cytosol] + 8-Dehydrocholesterol [cytosol] -> ADP [cytosol] + H+ [cytosol] + Pi [cytosol] + 8-Dehydrocholesterol [extracellular]

3064. Transport of 8-Dehydrocholesterol, Diffusion (MAR10158)
   8-Dehydrocholesterol [cytosol] <-> 8-Dehydrocholesterol [extracellular]

3065. Transport of Acetyl-Alanine (MAR10159)
   N-acetyl-L-alanine [cytosol] <-> N-acetyl-L-alanine [extracellular]

3066. Transport of N-Acetyl-L-Asparagine (MAR10160)
   N-acetyl-L-asparagine [cytosol] <-> N-acetyl-L-asparagine [extracellular]

3067. Transport for Beta-Hydroxy-Beta-Methylbutyrate (MAR10161)
   beta-hydroxy-beta-methylbutyrate [cytosol] <-> beta-hydroxy-beta-methylbutyrate [extracellular]

3068. Transport of 6-Trans-Leukotriene B4, Active Transport (MAR10163)
   6-trans-LTB4 [cytosol] + ATP [cytosol] + H2O [cytosol] -> ADP [cytosol] + H+ [cytosol] + Pi [cytosol] + 6-trans-LTB4 [extracellular]
   Evidence: PMID 7966417

3069. Transport of Cis, Cis-11, 14-Eicosadienoyl Coenzyme A, Active Transport (MAR10166)
   ATP [cytosol] + H2O [cytosol] + Cis,Cis-11,14-Eicosadienoic Acid [cytosol] -> ADP [cytosol] + H+ [cytosol] + Pi [cytosol] + Cis,Cis-11,14-Eicosadienoic Acid [extracellular]
   Evidence: PMID 24653705, 9831619, 5555776, 23104810

3070. Transport of Cis, Cis-11, 14-Eicosadienoyl Coenzyme A, Diffusion (MAR10167)
   Cis,Cis-11,14-Eicosadienoic Acid [cytosol] <-> Cis,Cis-11,14-Eicosadienoic Acid [extracellular]

3071. Transport of Androsterone Sulfate (MAR10169)
   androsterone sulfate [cytosol] <-> androsterone sulfate [extracellular]
   Evidence: PMID 20649839, 16317684

3072. Transport of 5, 12, 20-Trihete, Active Transport (MAR10170)
   5,12,20-TriHETE [cytosol] + ATP [cytosol] + H2O [cytosol] -> ADP [cytosol] + H+ [cytosol] + Pi [cytosol] + 5,12,20-TriHETE [extracellular]
   Evidence: PMID 7966417

3073. Transport of Leukotriene B5, Active Transport (MAR10172)
   ATP [cytosol] + H2O [cytosol] + leukotriene B5 [cytosol] -> ADP [cytosol] + H+ [cytosol] + Pi [cytosol] + leukotriene B5 [extracellular]
   Evidence: PMID 7966417

3074. Intracellular Transport of Cortisone (MAR10175)
   cortisone [endoplasmic reticulum] <-> cortisone [cytosol]
   Evidence: PMID 20649839, 16317684

3075. Extracellular Transport of Cortisone (MAR10174)
   cortisone [cytosol] <-> cortisone [extracellular]
   Evidence: PMID 20649839, 16317684

3076. Transport of Dodecanedioic Acid by FATP (MAR10176)
   ATP [cytosol] + H2O [cytosol] + Dodecanedioic Acid [cytosol] -> ADP [cytosol] + H+ [cytosol] + Pi [cytosol] + Dodecanedioic Acid [extracellular]
   Evidence: PMID 24653705, 9831619, 5555776, 23104810

3077. Transport of Dodecanedioic Acid by Diffusion (MAR10177)
   Dodecanedioic Acid [cytosol] <-> Dodecanedioic Acid [extracellular]

3078. Transport of N-Formimidoyl-L-Glutamate (MAR10355)
   N-formimino-L-glutamate [cytosol] <-> N-formimino-L-glutamate [extracellular]

3079. Transport of Galactitol (MAR10356)
   galactitol [cytosol] <-> galactitol [extracellular]

3080. Transport of Glycerol-2-Phosphate (MAR10359)
   2 H+ [cytosol] + Glycerol 2-Phosphate [cytosol] <-> 2 H+ [extracellular] + Glycerol 2-Phosphate [extracellular]

3081. Transport of Hexadecanediocacid by FATP (MAR10368)
   ATP [cytosol] + H2O [cytosol] + Hexadecanediocacid [cytosol] -> ADP [cytosol] + H+ [cytosol] + Pi [cytosol] + Hexadecanediocacid [extracellular]
   Evidence: PMID 24653705, 9831619, 5555776, 23104810

3082. Transport of Hexadecanediocacid by Diffusion (MAR10369)
   Hexadecanediocacid [cytosol] <-> Hexadecanediocacid [extracellular]
   Evidence: PMID 10331655, 11478366

3083. Transport of Homogentisate (MAR10370)
   homogentisate [cytosol] <-> homogentisate [extracellular]

3084. Transport of Homocitrulline (MAR10372)
   Homocitrulline [cytosol] <-> Homocitrulline [extracellular]

3085. 3- (3-Hydroxyphenyl)Propionate Transport via Proton Symport, Reversible into Caco 2 Cells (MAR10373)
   H+ [extracellular] + 3-(3-Hydroxy-Phenyl)Propionate [extracellular] <-> H+ [cytosol] + 3-(3-Hydroxy-Phenyl)Propionate [cytosol]
   Evidence: PMID 15479001, 12663291, 12739169

3086. 3-Hydroxyphenylpropionic Acid Uptake (MAR10470)
   3-Hydroxyphenylpropionic Acid (3-Hppa) [extracellular] <-> 3-(3-Hydroxy-Phenyl)Propionate [cytosol]
   Evidence: PMID 12904817, 12663291

3087. Transport of Hexanoate, Peroxisome (MAR10376)
   hexanoyl-CoA [peroxisome] <-> hexanoyl-CoA [cytosol]

3088. MAR00169
   hexanoyl-CoA [cytosol] <-> hexanoyl-CoA [mitochondria]
   Genes: DBI

3089. Transport of Hexanoate, Cytosol (MAR10375)
   hexanoyl-CoA [cytosol] <-> hexanoyl-CoA [extracellular]

3090. Transport of W-Carboxy Leukotriene B4, Active Transport (MAR10380)
   20-COOH-LTB4 [cytosol] + ATP [cytosol] + H2O [cytosol] -> ADP [cytosol] + H+ [cytosol] + Pi [cytosol] + 20-COOH-LTB4 [extracellular]
   Evidence: PMID 7966417

3091. Transport of W-Hydroxyl Leukotriene B4, Intracellular Transport (MAR10382)
   20-OH-LTB4 [endoplasmic reticulum] + ATP [endoplasmic reticulum] + H2O [endoplasmic reticulum] -> 20-OH-LTB4 [cytosol] + ADP [endoplasmic reticulum] + H+ [endoplasmic reticulum] + Pi [endoplasmic reticulum]
   Evidence: PMID 7966417

3092. Transport of W-Hydroxyl Leukotriene B4, Active Transport (MAR10381)
   20-OH-LTB4 [cytosol] + ATP [cytosol] + H2O [cytosol] -> ADP [cytosol] + H+ [cytosol] + Pi [cytosol] + 20-OH-LTB4 [extracellular]
   Evidence: PMID 7966417

3093. Transport of L-Pipecolic Acid by Sodium Symport, Extracellular (MAR10384)
   Na+ [cytosol] + L-pipecolate [cytosol] <-> Na+ [extracellular] + L-pipecolate [extracellular]
   Evidence: PMID 7464982

3094. Transport of L-Pipecolic Acid by Sodium Symport, Intracellular (MAR10385)
   Na+ [cytosol] + L-pipecolate [cytosol] <-> L-pipecolate [peroxisome] + Na+ [peroxisome]
   Evidence: PMID 7464982

3095. Transport of Lathosterol, Energy Dependant (MAR10386)
   ATP [cytosol] + H2O [cytosol] + lathosterol [cytosol] -> ADP [cytosol] + H+ [cytosol] + Pi [cytosol] + lathosterol [extracellular]

3096. Transport of Lathosterol, Diffusion (MAR10387)
   lathosterol [cytosol] <-> lathosterol [extracellular]

3097. Transport of (R)-Mevalonate (MAR10388)
   (R)-mevalonate [cytosol] <-> (R)-mevalonate [extracellular]
   Evidence: PMID 3643925

3098. Transport of Myo-Inositol 1-Phosphate, Proton Symport (MAR10389)
   H+ [extracellular] + inositol-1-phosphate [extracellular] <-> H+ [cytosol] + inositol-1-phosphate [cytosol]
   Evidence: PMID 8145081

3099. MAR08842
   inositol-1-phosphate [cytosol] <-> inositol-1-phosphate [nucleus]

3100. Transport of N- (Omega)-Hydroxyarginine, Diffusion (MAR10391)
   N-(omega)-hydroxyarginine [cytosol] <-> N-(omega)-hydroxyarginine [extracellular]

3101. Transport of Phenylacetate by Diffusion (MAR10393)
   phenylacetate [cytosol] <-> phenylacetate [extracellular]

3102. Transport of Erythro-5-Hydroxy-L-Lysinium, Diffusion (MAR10394)
   L-hydroxylysine [cytosol] <-> L-hydroxylysine [extracellular]

3103. Transport of O-Phospho-L-Serine, Diffusion (MAR10396)
   3-phosphoserine [cytosol] <-> 3-phosphoserine [extracellular]

3104. Transport of L-Saccharopinate, Intracellular (MAR10397)
   saccharopine [cytosol] <-> saccharopine [mitochondria]

3105. Transport of L-Saccharopinate, Extracellular (MAR10398)
   saccharopine [cytosol] <-> saccharopine [extracellular]

3106. Transport of Sebacic Acid by Diffusion (MAR10399)
   Sebacicacid [cytosol] <-> Sebacicacid [extracellular]
   Evidence: PMID 20086080, 16829065, 19801636, 10446294

3107. Transport of Suberic Acid by Diffusion (MAR10400)
   Suberic Acid [cytosol] <-> Suberic Acid [extracellular]
   Evidence: PMID 20086080, 16829065, 19801636, 10446294

3108. Transport of Cis-5, 8-Tetradecadienoic Acid, Active Transport (MAR10401)
   ATP [cytosol] + H2O [cytosol] + Cia-5,8, Tetradecadienoic Acid [cytosol] -> ADP [cytosol] + H+ [cytosol] + Pi [cytosol] + Cia-5,8, Tetradecadienoic Acid [extracellular]
   Evidence: PMID 24653705, 9831619, 5555776, 23104810

3109. Transport of Cis-5, 8-Tetradecadienoic Acid, Diffusion (MAR10402)
   Cia-5,8, Tetradecadienoic Acid [cytosol] <-> Cia-5,8, Tetradecadienoic Acid [extracellular]

3110. Transport of L-Threonate by Active Transport (MAR10404)
   ATP [cytosol] + H2O [cytosol] + threonate [cytosol] -> ADP [cytosol] + H+ [cytosol] + Pi [cytosol] + threonate [extracellular]
   Evidence: PMID 10420182

3111. Transport of Urocanate (MAR10408)
   urocanate [cytosol] <-> urocanate [extracellular]

3112. Transport of W-Hydroxyl Arachidonic Acid, Intracellular (MAR10411)
   10-HETE [endoplasmic reticulum] + ATP [endoplasmic reticulum] + H2O [endoplasmic reticulum] -> 10-HETE [cytosol] + ADP [endoplasmic reticulum] + H+ [endoplasmic reticulum] + Pi [endoplasmic reticulum]
   Evidence: PMID 24653705, 9831619, 5555776, 23104810

3113. Transport of Acetyl Isoleucine, Intracellular (MAR10413)
   Acetyl Isoleucine (Chemspider Id: 9964364) [mitochondria] <-> Acetyl Isoleucine (Chemspider Id: 9964364) [cytosol]

3114. Transport of Acetyl Isoleucine, Extracellular (MAR10414)
   Acetyl Isoleucine (Chemspider Id: 9964364) [cytosol] <-> Acetyl Isoleucine (Chemspider Id: 9964364) [extracellular]

3115. Transport of Acetyl Leucine, Intracellular (MAR10417)
   N-Acetylleucine [mitochondria] <-> N-Acetylleucine [cytosol]

3116. Transport of Acetyl Leucine, Extracellular (MAR10418)
   N-Acetylleucine [cytosol] <-> N-Acetylleucine [extracellular]

3117. Transport of Acetyl Homoserine, Intracellular (MAR10420)
   Acetylhomoserine [mitochondria] <-> Acetylhomoserine [cytosol]

3118. Transport of Acetyl Homoserine, Extracellular (MAR10421)
   Acetylhomoserine [cytosol] <-> Acetylhomoserine [extracellular]

3119. Transport of Phenylacetylglycine, Extracellular (MAR10423)
   Phenylacetylglycine_phacgly [cytosol] <-> Phenylacetylglycine_phacgly [extracellular]

3120. Transport of Estriol (MAR10425)
   ATP [cytosol] + estriol [cytosol] + H2O [cytosol] -> ADP [cytosol] + estriol [extracellular] + H+ [cytosol] + Pi [cytosol]
   Evidence: PMID 19489700

3121. Intracellular Transport of Lysophosphatidic Acid (MAR10456)
   Lysophosphatidic Acid [peroxisome] <-> Lysophosphatidic Acid [cytosol]

3122. Indole Uptake into the Liver (MAR10463)
   Indole [extracellular] -> Indole [cytosol]
   Evidence: PMID 21343587

3123. P-Cresol Uptake into the Liver (MAR10465)
   P-Cresol [extracellular] -> P-Cresol [cytosol]
   Evidence: PMID 21343587

3124. Secretion of P-Cresol Sulfate (MAR10466)
   P-Cresol Sulfate [cytosol] <-> P-Cresol Sulfate [extracellular]
   Evidence: PMID 21343587

3125. 3-Hydroxycinnamic Acid Uptake (MAR10468)
   3-Hydroxycinnamic Acid [extracellular] <-> 3-Hydroxycinnamic Acid [cytosol]
   Evidence: PMID 12904817, 12663291

3126. Transport of Trehalose, Reversible (MAR10481)
   trehalose [extracellular] <-> trehalose [cytosol]
   Evidence: PMID 12065209

3127. Transport of 16Alpha-Hydroxyestrone (MAR10482)
   16alpha-hydroxyestrone [cytosol] <-> 16alpha-hydroxyestrone [extracellular]
   Evidence: PMID 24870542

3128. Transport of Maltotetraose, Reversible (MAR10484)
   maltotetraose [extracellular] <-> maltotetraose [cytosol]
   Evidence: PMID 24870542

3129. Transport of 6,7-Dihydrobiopterin (MAR10488)
   dihydrobiopterin [cytosol] <-> dihydrobiopterin [extracellular]
   Evidence: PMID 24870542

3130. Transport of AlaArgCys, Extracellular (MAR10739)
   H+ [extracellular] + Alanyl-Arginyl-Cysteine [extracellular] <-> H+ [cytosol] + Alanyl-Arginyl-Cysteine [cytosol]
   Genes: SLC15A1 or SLC15A2

3131. Transport of AlaArgGly, Extracellular (MAR10740)
   H+ [extracellular] + Alanyl-Arginyl-Glycine [extracellular] <-> H+ [cytosol] + Alanyl-Arginyl-Glycine [cytosol]
   Genes: SLC15A1 or SLC15A2

3132. Transport of AlaAsnLeu, Extracellular (MAR10741)
   H+ [extracellular] + Alanyl-Asparaginyl-Leucine [extracellular] <-> H+ [cytosol] + Alanyl-Asparaginyl-Leucine [cytosol]
   Genes: SLC15A1 or SLC15A2

3133. Transport of AlaGlyLys, Extracellular (MAR10742)
   H+ [extracellular] + Alanyl-Glycyl-Lysine [extracellular] <-> H+ [cytosol] + Alanyl-Glycyl-Lysine [cytosol]
   Genes: SLC15A1 or SLC15A2

3134. Transport of AlaHisAla, Extracellular (MAR10743)
   H+ [extracellular] + Alanyl-Histidyl-Alanine [extracellular] <-> H+ [cytosol] + Alanyl-Histidyl-Alanine [cytosol]
   Genes: SLC15A1 or SLC15A2

3135. Transport of AlaLysThr, Extracellular (MAR10744)
   H+ [extracellular] + Alanyl-Lysine-Threonine [extracellular] <-> H+ [cytosol] + Alanyl-Lysine-Threonine [cytosol]
   Genes: SLC15A1 or SLC15A2

3136. Transport of ArgAlaAla, Extracellular (MAR10745)
   H+ [extracellular] + Arginyl-Alanyl-Alanine [extracellular] <-> H+ [cytosol] + Arginyl-Alanyl-Alanine [cytosol]
   Genes: SLC15A1 or SLC15A2

3137. Transport of ArgAlaPhe, Extracellular (MAR10746)
   H+ [extracellular] + Arginyl-Alanine-Phenylalanine [extracellular] <-> H+ [cytosol] + Arginyl-Alanine-Phenylalanine [cytosol]
   Genes: SLC15A1 or SLC15A2

3138. Transport of ArgAlaThr, Extracellular (MAR10747)
   H+ [extracellular] + Arginyl-Alanyl-Threonine [extracellular] <-> H+ [cytosol] + Arginyl-Alanyl-Threonine [cytosol]
   Genes: SLC15A1 or SLC15A2

3139. Transport of ArgArg, Extracellular (MAR10748)
   H+ [extracellular] + Arginyl-Arginine [extracellular] <-> H+ [cytosol] + Arginyl-Arginine [cytosol]
   Genes: SLC15A1 or SLC15A2

3140. Transport of ArgArgLys, Extracellular (MAR10749)
   H+ [extracellular] + Arginyl-Arginyl-Lysine [extracellular] <-> H+ [cytosol] + Arginyl-Arginyl-Lysine [cytosol]
   Genes: SLC15A1 or SLC15A2

3141. Transport of ArgArgMet, Extracellular (MAR10750)
   H+ [extracellular] + Arginyl-Arginyl-Metheonine [extracellular] <-> H+ [cytosol] + Arginyl-Arginyl-Metheonine [cytosol]
   Genes: SLC15A1 or SLC15A2

3142. Transport of ArgCysGly, Extracellular (MAR10751)
   H+ [extracellular] + Arginyl-Cystinyl-Glycine [extracellular] <-> H+ [cytosol] + Arginyl-Cystinyl-Glycine [cytosol]
   Genes: SLC15A1 or SLC15A2

3143. Transport of ArgCysSer, Extracellular (MAR10752)
   H+ [extracellular] + Arginyl-Cystinyl-Serine [extracellular] <-> H+ [cytosol] + Arginyl-Cystinyl-Serine [cytosol]
   Genes: SLC15A1 or SLC15A2

3144. Transport of ArgGluGlu, Extracellular (MAR10753)
   H+ [extracellular] + Arginyl-Glutamyl-Glutamate [extracellular] <-> H+ [cytosol] + Arginyl-Glutamyl-Glutamate [cytosol]
   Genes: SLC15A1 or SLC15A2

3145. Transport of ArgGluPro, Extracellular (MAR10754)
   H+ [extracellular] + Arginyl-Glutamyl-Proline [extracellular] <-> H+ [cytosol] + Arginyl-Glutamyl-Proline [cytosol]
   Genes: SLC15A1 or SLC15A2

3146. Transport of ArgGlyGly, Extracellular (MAR10755)
   H+ [extracellular] + Arginyl-Glycyl-Glycine [extracellular] <-> H+ [cytosol] + Arginyl-Glycyl-Glycine [cytosol]
   Genes: SLC15A1 or SLC15A2

3147. Transport of ArgHisThr, Extracellular (MAR10756)
   H+ [extracellular] + Arginyl-Histidyl-Threonine [extracellular] <-> H+ [cytosol] + Arginyl-Histidyl-Threonine [cytosol]
   Genes: SLC15A1 or SLC15A2

3148. Transport of ArgLeuPhe, Extracellular (MAR10757)
   H+ [extracellular] + Arginyl-Leucyl-Phenylalanine [extracellular] <-> H+ [cytosol] + Arginyl-Leucyl-Phenylalanine [cytosol]
   Genes: SLC15A1 or SLC15A2

3149. Transport of ArgLysAsp, Extracellular (MAR10758)
   H+ [extracellular] + Arginyl-Lysyl-Aspartate [extracellular] <-> H+ [cytosol] + Arginyl-Lysyl-Aspartate [cytosol]
   Genes: SLC15A1 or SLC15A2

3150. Transport of ArgPheArg, Extracellular (MAR10759)
   H+ [extracellular] + Arginyl-Phenylalanine-Arginine [extracellular] <-> H+ [cytosol] + Arginyl-Phenylalanine-Arginine [cytosol]
   Genes: SLC15A1 or SLC15A2

3151. Transport of ArgProMet, Extracellular (MAR10760)
   H+ [extracellular] + Arginyl-Prolyl-Methionine [extracellular] <-> H+ [cytosol] + Arginyl-Prolyl-Methionine [cytosol]
   Genes: SLC15A1 or SLC15A2

3152. Transport of ArgProThr, Extracellular (MAR10761)
   H+ [extracellular] + Arginyl-Prolyl-Threonine [extracellular] <-> H+ [cytosol] + Arginyl-Prolyl-Threonine [cytosol]
   Genes: SLC15A1 or SLC15A2

3153. Transport of ArgSerSer, Extracellular (MAR10762)
   H+ [extracellular] + Arginyl-Seryl-Serine [extracellular] <-> H+ [cytosol] + Arginyl-Seryl-Serine [cytosol]
   Genes: SLC15A1 or SLC15A2

3154. Transport of ArgTyrVal, Extracellular (MAR10763)
   H+ [extracellular] + Arginyl-Tyrosyl-Valine [extracellular] <-> H+ [cytosol] + Arginyl-Tyrosyl-Valine [cytosol]
   Genes: SLC15A1 or SLC15A2

3155. Transport of ArgValCys, Extracellular (MAR10764)
   H+ [extracellular] + Arginyl-Valyl-Cysteine [extracellular] <-> H+ [cytosol] + Arginyl-Valyl-Cysteine [cytosol]
   Genes: SLC15A1 or SLC15A2

3156. Transport of ArgValTrp, Extracellular (MAR10765)
   H+ [extracellular] + Arginyl-Valyl-Tryptophan [extracellular] <-> H+ [cytosol] + Arginyl-Valyl-Tryptophan [cytosol]
   Genes: SLC15A1 or SLC15A2

3157. Transport of AsnAsnArg, Extracellular (MAR10766)
   H+ [extracellular] + Asparaginyl-Asparaginyl-Arginine [extracellular] <-> H+ [cytosol] + Asparaginyl-Asparaginyl-Arginine [cytosol]
   Genes: SLC15A1 or SLC15A2

3158. Transport of AsnCysCys, Extracellular (MAR10767)
   H+ [extracellular] + Asparaginyl-Cysteinyl-Cysteine [extracellular] <-> H+ [cytosol] + Asparaginyl-Cysteinyl-Cysteine [cytosol]
   Genes: SLC15A1 or SLC15A2

3159. Transport of AsnMetPro, Extracellular (MAR10768)
   H+ [extracellular] + Asparaginyl-Methionyl-Proline [extracellular] <-> H+ [cytosol] + Asparaginyl-Methionyl-Proline [cytosol]
   Genes: SLC15A1 or SLC15A2

3160. Transport of AsnPheAsp, Extracellular (MAR10769)
   H+ [extracellular] + Asparaginyl-Phenylalanyl-Aspartate [extracellular] <-> H+ [cytosol] + Asparaginyl-Phenylalanyl-Aspartate [cytosol]
   Genes: SLC15A1 or SLC15A2

3161. Transport of AsnPheCys, Extracellular (MAR10770)
   H+ [extracellular] + Asparaginyl-Phenylalanyl-Cysteine [extracellular] <-> H+ [cytosol] + Asparaginyl-Phenylalanyl-Cysteine [cytosol]
   Genes: SLC15A1 or SLC15A2

3162. Transport of AsnTyrGly, Extracellular (MAR10771)
   H+ [extracellular] + Asparaginyl-Tyrosyl-Glycine [extracellular] <-> H+ [cytosol] + Asparaginyl-Tyrosyl-Glycine [cytosol]
   Genes: SLC15A1 or SLC15A2

3163. Transport of AsnTyrPhe, Extracellular (MAR10772)
   H+ [extracellular] + Asparaginyl-Tyrosyl-Phenylalanine [extracellular] <-> H+ [cytosol] + Asparaginyl-Tyrosyl-Phenylalanine [cytosol]
   Genes: SLC15A1 or SLC15A2

3164. Transport of AsnTyrThr, Extracellular (MAR10773)
   H+ [extracellular] + Asparaginyl-Tyrosyl-Threonine [extracellular] <-> H+ [cytosol] + Asparaginyl-Tyrosyl-Threonine [cytosol]
   Genes: SLC15A1 or SLC15A2

3165. Transport of AspAlaArg, Extracellular (MAR10774)
   H+ [extracellular] + Asparaginyl-Alanyl-Arginine [extracellular] <-> H+ [cytosol] + Asparaginyl-Alanyl-Arginine [cytosol]
   Genes: SLC15A1 or SLC15A2

3166. Transport of AspAsnGlu, Extracellular (MAR10775)
   H+ [extracellular] + Aspartyl-Asparaginyl-Glutamate [extracellular] <-> H+ [cytosol] + Aspartyl-Asparaginyl-Glutamate [cytosol]
   Genes: SLC15A1 or SLC15A2

3167. Transport of AspGlu, Extracellular (MAR10776)
   H+ [extracellular] + Aspartyl-Glutamate [extracellular] <-> H+ [cytosol] + Aspartyl-Glutamate [cytosol]
   Genes: SLC15A1 or SLC15A2

3168. Transport of AspGluPro, Extracellular (MAR10777)
   H+ [extracellular] + Aspartyl-Glutamyl-Proline [extracellular] <-> H+ [cytosol] + Aspartyl-Glutamyl-Proline [cytosol]
   Genes: SLC15A1 or SLC15A2

3169. Transport of AspGluTrp, Extracellular (MAR10778)
   H+ [extracellular] + Aspartyl-Glutamyl-Tryptophan [extracellular] <-> H+ [cytosol] + Aspartyl-Glutamyl-Tryptophan [cytosol]
   Genes: SLC15A1 or SLC15A2

3170. Transport of AspHisCys, Extracellular (MAR10779)
   H+ [extracellular] + Aspartyl-Histidyl-Cysteine [extracellular] <-> H+ [cytosol] + Aspartyl-Histidyl-Cysteine [cytosol]
   Genes: SLC15A1 or SLC15A2

3171. Transport of AspHisPro, Extracellular (MAR10780)
   H+ [extracellular] + Aspartyl-Histidyl-Proline [extracellular] <-> H+ [cytosol] + Aspartyl-Histidyl-Proline [cytosol]
   Genes: SLC15A1 or SLC15A2

3172. Transport of AspLysGlu, Extracellular (MAR10781)
   H+ [extracellular] + Aspartyl-Lysyl-Glutamate [extracellular] <-> H+ [cytosol] + Aspartyl-Lysyl-Glutamate [cytosol]
   Genes: SLC15A1 or SLC15A2

3173. Transport of AspLysHis, Extracellular (MAR10782)
   H+ [extracellular] + Aspartyl-Lysyl-Histidine [extracellular] <-> H+ [cytosol] + Aspartyl-Lysyl-Histidine [cytosol]
   Genes: SLC15A1 or SLC15A2

3174. Transport of AspMetAsp, Extracellular (MAR10783)
   H+ [extracellular] + Aspartyl-Methionyl-Aspartate [extracellular] <-> H+ [cytosol] + Aspartyl-Methionyl-Aspartate [cytosol]
   Genes: SLC15A1 or SLC15A2

3175. Transport of AspProLys, Extracellular (MAR10784)
   H+ [extracellular] + Aspartyl-Prolyl-Lysine [extracellular] <-> H+ [cytosol] + Aspartyl-Prolyl-Lysine [cytosol]
   Genes: SLC15A1 or SLC15A2

3176. Transport of AspValAsn, Extracellular (MAR10785)
   H+ [extracellular] + Aspartyl-Valyl-Asparagine [extracellular] <-> H+ [cytosol] + Aspartyl-Valyl-Asparagine [cytosol]
   Genes: SLC15A1 or SLC15A2

3177. Transport of CysAsnMet, Extracellular (MAR10786)
   H+ [extracellular] + Cystyl-Asparaginyl-Methionine [extracellular] <-> H+ [cytosol] + Cystyl-Asparaginyl-Methionine [cytosol]
   Genes: SLC15A1 or SLC15A2

3178. Transport of CysAspPhe, Extracellular (MAR10787)
   H+ [extracellular] + Cystyl-Aspartyl-Phenylalanine [extracellular] <-> H+ [cytosol] + Cystyl-Aspartyl-Phenylalanine [cytosol]
   Genes: SLC15A1 or SLC15A2

3179. Transport of CysCys, Extracellular (MAR10788)
   H+ [extracellular] + Cystyl-Cysteine [extracellular] <-> H+ [cytosol] + Cystyl-Cysteine [cytosol]
   Genes: SLC15A1 or SLC15A2

3180. Transport of CysGlnMet, Extracellular (MAR10789)
   H+ [extracellular] + Cystyl-Glutaminyl-Methionine [extracellular] <-> H+ [cytosol] + Cystyl-Glutaminyl-Methionine [cytosol]
   Genes: SLC15A1 or SLC15A2

3181. Transport of CysGluHis, Extracellular (MAR10790)
   H+ [extracellular] + Cystyl-Glutamyl-Histidine [extracellular] <-> H+ [cytosol] + Cystyl-Glutamyl-Histidine [cytosol]
   Genes: SLC15A1 or SLC15A2

3182. Transport of CysGluTrp, Extracellular (MAR10791)
   H+ [extracellular] + Cystyl-Glutamyl-Tryptophan [extracellular] <-> H+ [cytosol] + Cystyl-Glutamyl-Tryptophan [cytosol]
   Genes: SLC15A1 or SLC15A2

3183. Transport of CysLeuThr, Extracellular (MAR10792)
   H+ [extracellular] + Cystyl-Leucyl-Threonine [extracellular] <-> H+ [cytosol] + Cystyl-Leucyl-Threonine [cytosol]
   Genes: SLC15A1 or SLC15A2

3184. Transport of CysSerMet, Extracellular (MAR10793)
   H+ [extracellular] + Cystyl-Seryl-Methionine [extracellular] <-> H+ [cytosol] + Cystyl-Seryl-Methionine [cytosol]
   Genes: SLC15A1 or SLC15A2

3185. Transport of CysTyrAsn, Extracellular (MAR10794)
   H+ [extracellular] + Cystyl-Tyrosyl-Asparagine [extracellular] <-> H+ [cytosol] + Cystyl-Tyrosyl-Asparagine [cytosol]
   Genes: SLC15A1 or SLC15A2

3186. Transport of GlnAsnGln, Extracellular (MAR10795)
   H+ [extracellular] + Glutaminyl-Asparaginyl-Glutamine [extracellular] <-> H+ [cytosol] + Glutaminyl-Asparaginyl-Glutamine [cytosol]
   Genes: SLC15A1 or SLC15A2

3187. Transport of GlnHisHis, Extracellular (MAR10796)
   H+ [extracellular] + Glutaminyl-Histidyl-Histidine [extracellular] <-> H+ [cytosol] + Glutaminyl-Histidyl-Histidine [cytosol]
   Genes: SLC15A1 or SLC15A2

3188. Transport of GlnHisLys, Extracellular (MAR10797)
   H+ [extracellular] + Glutaminyl-Histidyl-Lysine [extracellular] <-> H+ [cytosol] + Glutaminyl-Histidyl-Lysine [cytosol]
   Genes: SLC15A1 or SLC15A2

3189. Transport of GlnLysLys, Extracellular (MAR10798)
   H+ [extracellular] + Glutaminyl-Lysyl-Lysine [extracellular] <-> H+ [cytosol] + Glutaminyl-Lysyl-Lysine [cytosol]
   Genes: SLC15A1 or SLC15A2

3190. Transport of GlnLysTrp, Extracellular (MAR10799)
   H+ [extracellular] + Glutaminyl-Lysyl-Tryptophan [extracellular] <-> H+ [cytosol] + Glutaminyl-Lysyl-Tryptophan [cytosol]
   Genes: SLC15A1 or SLC15A2

3191. Transport of GlnProGlu, Extracellular (MAR10800)
   H+ [extracellular] + Glutaminyl-Prolyl-Glutamate [extracellular] <-> H+ [cytosol] + Glutaminyl-Prolyl-Glutamate [cytosol]
   Genes: SLC15A1 or SLC15A2

3192. Transport of GlnTrpGlu, Extracellular (MAR10801)
   H+ [extracellular] + Glutaminyl-Tryptophanyl-Glutamate [extracellular] <-> H+ [cytosol] + Glutaminyl-Tryptophanyl-Glutamate [cytosol]
   Genes: SLC15A1 or SLC15A2

3193. Transport of GlnTyrLeu, Extracellular (MAR10802)
   H+ [extracellular] + Glutaminyl-Tyrosyl-Leucine [extracellular] <-> H+ [cytosol] + Glutaminyl-Tyrosyl-Leucine [cytosol]
   Genes: SLC15A1 or SLC15A2

3194. Transport of GluArgLeu, Extracellular (MAR10803)
   H+ [extracellular] + Glutaminyl-Arginyl-Leucine [extracellular] <-> H+ [cytosol] + Glutaminyl-Arginyl-Leucine [cytosol]
   Genes: SLC15A1 or SLC15A2

3195. Transport of GluAsnLeu, Extracellular (MAR10804)
   H+ [extracellular] + Glutaminyl-Asparaginyl-Leucine [extracellular] <-> H+ [cytosol] + Glutaminyl-Asparaginyl-Leucine [cytosol]
   Genes: SLC15A1 or SLC15A2

3196. Transport of GluGlu, Extracellular (MAR10805)
   H+ [extracellular] + Glutamyl-Glutamate [extracellular] <-> H+ [cytosol] + Glutamyl-Glutamate [cytosol]
   Genes: SLC15A1 or SLC15A2

3197. Transport of GluIleLys, Extracellular (MAR10806)
   H+ [extracellular] + Glutamyl-Isoleucyl-Lysine [extracellular] <-> H+ [cytosol] + Glutamyl-Isoleucyl-Lysine [cytosol]
   Genes: SLC15A1 or SLC15A2

3198. Transport of GluLeu, Extracellular (MAR10807)
   H+ [extracellular] + Glutamyl-Leucine [extracellular] <-> H+ [cytosol] + Glutamyl-Leucine [cytosol]
   Genes: SLC15A1 or SLC15A2

3199. Transport of GluMet, Extracellular (MAR10808)
   H+ [extracellular] + Glutamyl-Methionine [extracellular] <-> H+ [cytosol] + Glutamyl-Methionine [cytosol]
   Genes: SLC15A1 or SLC15A2

3200. Transport of GluMetHis, Extracellular (MAR10809)
   H+ [extracellular] + Glutamyl-Methioninyl-Histidine [extracellular] <-> H+ [cytosol] + Glutamyl-Methioninyl-Histidine [cytosol]
   Genes: SLC15A1 or SLC15A2

3201. Transport of GluThr, Extracellular (MAR10810)
   H+ [extracellular] + Glutamyl-Threonine [extracellular] <-> H+ [cytosol] + Glutamyl-Threonine [cytosol]
   Genes: SLC15A1 or SLC15A2

3202. Transport of GluThrLys, Extracellular (MAR10811)
   H+ [extracellular] + Glutamyl-Threonyl-Lysine [extracellular] <-> H+ [cytosol] + Glutamyl-Threonyl-Lysine [cytosol]
   Genes: SLC15A1 or SLC15A2

3203. Transport of GluTrpAla, Extracellular (MAR10812)
   H+ [extracellular] + Glutamyl-Tryptophanyl-Alanine [extracellular] <-> H+ [cytosol] + Glutamyl-Tryptophanyl-Alanine [cytosol]
   Genes: SLC15A1 or SLC15A2

3204. Transport of GlyHisAsn, Extracellular (MAR10813)
   H+ [extracellular] + Glycyl-Histidyl-Asparagine [extracellular] <-> H+ [cytosol] + Glycyl-Histidyl-Asparagine [cytosol]
   Genes: SLC15A1 or SLC15A2

3205. Transport of GlyHisLys, Extracellular (MAR10814)
   H+ [extracellular] + Glycyl-Histidyl-Lysine [extracellular] <-> H+ [cytosol] + Glycyl-Histidyl-Lysine [cytosol]
   Genes: SLC15A1 or SLC15A2

3206. Transport of GlyLysCys, Extracellular (MAR10815)
   H+ [extracellular] + Glycyl-Lysyl-Cysteine [extracellular] <-> H+ [cytosol] + Glycyl-Lysyl-Cysteine [cytosol]
   Genes: SLC15A1 or SLC15A2

3207. Transport of GlyLysPhe, Extracellular (MAR10816)
   H+ [extracellular] + Glycyl-Lysyl-Phenylalanine [extracellular] <-> H+ [cytosol] + Glycyl-Lysyl-Phenylalanine [cytosol]
   Genes: SLC15A1 or SLC15A2

3208. Transport of GlyTyrLys, Extracellular (MAR10817)
   H+ [extracellular] + Glycyl-Tyrosyl-Lysine [extracellular] <-> H+ [cytosol] + Glycyl-Tyrosyl-Lysine [cytosol]
   Genes: SLC15A1 or SLC15A2

3209. Transport of GlyValHis, Extracellular (MAR10818)
   H+ [extracellular] + Glycyl-Valyl-Histidine [extracellular] <-> H+ [cytosol] + Glycyl-Valyl-Histidine [cytosol]
   Genes: SLC15A1 or SLC15A2

3210. Transport of HisArgCys, Extracellular (MAR10819)
   H+ [extracellular] + Histidyl-Arginyl-Cysteine [extracellular] <-> H+ [cytosol] + Histidyl-Arginyl-Cysteine [cytosol]
   Genes: SLC15A1 or SLC15A2

3211. Transport of HisArgSer, Extracellular (MAR10820)
   H+ [extracellular] + Histidyl-Arginyl-Serine [extracellular] <-> H+ [cytosol] + Histidyl-Arginyl-Serine [cytosol]
   Genes: SLC15A1 or SLC15A2

3212. Transport of HisAsp, Extracellular (MAR10821)
   H+ [extracellular] + Histidyl-Aspartate [extracellular] <-> H+ [cytosol] + Histidyl-Aspartate [cytosol]
   Genes: SLC15A1 or SLC15A2

3213. Transport of HisCysCys, Extracellular (MAR10822)
   H+ [extracellular] + Histidyl-Cystyl-Cysteine [extracellular] <-> H+ [cytosol] + Histidyl-Cystyl-Cysteine [cytosol]
   Genes: SLC15A1 or SLC15A2

3214. Transport of HisGlnAla, Extracellular (MAR10823)
   H+ [extracellular] + Histidyl-Glutaminyl-Alanine [extracellular] <-> H+ [cytosol] + Histidyl-Glutaminyl-Alanine [cytosol]
   Genes: SLC15A1 or SLC15A2

3215. Transport of HisGlu, Extracellular (MAR10824)
   H+ [extracellular] + Histidyl-Glutamate [extracellular] <-> H+ [cytosol] + Histidyl-Glutamate [cytosol]
   Genes: SLC15A1 or SLC15A2

3216. Transport of HisGluGln, Extracellular (MAR10825)
   H+ [extracellular] + Histidyl-Glutamyl-Glutamine [extracellular] <-> H+ [cytosol] + Histidyl-Glutamyl-Glutamine [cytosol]
   Genes: SLC15A1 or SLC15A2

3217. Transport of HisGlyLys, Extracellular (MAR10826)
   H+ [extracellular] + Histidyl-Lysyl-Lysine [extracellular] <-> H+ [cytosol] + Histidyl-Lysyl-Lysine [cytosol]
   Genes: SLC15A1 or SLC15A2

3218. Transport of HisHisLys, Extracellular (MAR10827)
   H+ [extracellular] + Histidyl-Histidyl-Lysine [extracellular] <-> H+ [cytosol] + Histidyl-Histidyl-Lysine [cytosol]
   Genes: SLC15A1 or SLC15A2

3219. Transport of HisLysAla, Extracellular (MAR10828)
   H+ [extracellular] + Histidyl-Lysyl-Alanine [extracellular] <-> H+ [cytosol] + Histidyl-Lysyl-Alanine [cytosol]
   Genes: SLC15A1 or SLC15A2

3220. Transport of HisLysGlu, Extracellular (MAR10829)
   H+ [extracellular] + Histidyl-Lysyl-Glutamate [extracellular] <-> H+ [cytosol] + Histidyl-Lysyl-Glutamate [cytosol]
   Genes: SLC15A1 or SLC15A2

3221. Transport of HisLysIle, Extracellular (MAR10830)
   H+ [extracellular] + Histidyl-Lysyl-Isoleucine [extracellular] <-> H+ [cytosol] + Histidyl-Lysyl-Isoleucine [cytosol]
   Genes: SLC15A1 or SLC15A2

3222. Transport of HisLysThr, Extracellular (MAR10831)
   H+ [extracellular] + Histidyl-Lysyl-Threonine [extracellular] <-> H+ [cytosol] + Histidyl-Lysyl-Threonine [cytosol]
   Genes: SLC15A1 or SLC15A2

3223. Transport of HisLysVal, Extracellular (MAR10832)
   H+ [extracellular] + Histidyl-Lysyl-Valine [extracellular] <-> H+ [cytosol] + Histidyl-Lysyl-Valine [cytosol]
   Genes: SLC15A1 or SLC15A2

3224. Transport of HisMet, Extracellular (MAR10833)
   H+ [extracellular] + Histidyl-Methionine [extracellular] <-> H+ [cytosol] + Histidyl-Methionine [cytosol]
   Genes: SLC15A1 or SLC15A2

3225. Transport of HisMetGln, Extracellular (MAR10834)
   H+ [extracellular] + Histidyl-Methionyl-Glutamine [extracellular] <-> H+ [cytosol] + Histidyl-Methionyl-Glutamine [cytosol]
   Genes: SLC15A1 or SLC15A2

3226. Transport of HisPheArg, Extracellular (MAR10835)
   H+ [extracellular] + Histidyl-Phenylalanyl-Arginine [extracellular] <-> H+ [cytosol] + Histidyl-Phenylalanyl-Arginine [cytosol]
   Genes: SLC15A1 or SLC15A2

3227. Transport of HisProLys, Extracellular (MAR10836)
   H+ [extracellular] + Histidyl-Prolyl-Lysine [extracellular] <-> H+ [cytosol] + Histidyl-Prolyl-Lysine [cytosol]
   Genes: SLC15A1 or SLC15A2

3228. Transport of HisTrpHis, Extracellular (MAR10837)
   H+ [extracellular] + Histidyl-Tryptophanyl-Histidine [extracellular] <-> H+ [cytosol] + Histidyl-Tryptophanyl-Histidine [cytosol]
   Genes: SLC15A1 or SLC15A2

3229. Transport of IleArgIle, Extracellular (MAR10838)
   H+ [extracellular] + Isoleucyl-Arginyl-Isoleucine [extracellular] <-> H+ [cytosol] + Isoleucyl-Arginyl-Isoleucine [cytosol]
   Genes: SLC15A1 or SLC15A2

3230. Transport of IleAsnHis, Extracellular (MAR10839)
   H+ [extracellular] + Isoleucyl-Asparaginyl-Histidine [extracellular] <-> H+ [cytosol] + Isoleucyl-Asparaginyl-Histidine [cytosol]
   Genes: SLC15A1 or SLC15A2

3231. Transport of IleAsp, Extracellular (MAR10840)
   H+ [extracellular] + Isolecyl-Aspartate [extracellular] <-> H+ [cytosol] + Isolecyl-Aspartate [cytosol]
   Genes: SLC15A1 or SLC15A2

3232. Transport of IleGlnGlu, Extracellular (MAR10841)
   H+ [extracellular] + Isolecyl-Glutaminyl-Glutamate [extracellular] <-> H+ [cytosol] + Isolecyl-Glutaminyl-Glutamate [cytosol]
   Genes: SLC15A1 or SLC15A2

3233. Transport of IleGlyArg, Extracellular (MAR10842)
   H+ [extracellular] + Isolecyl-Glycyl-Arginine [extracellular] <-> H+ [cytosol] + Isolecyl-Glycyl-Arginine [cytosol]
   Genes: SLC15A1 or SLC15A2

3234. Transport of IleProLys, Extracellular (MAR10843)
   H+ [extracellular] + Isolecyl-Prolyl-Lysine [extracellular] <-> H+ [cytosol] + Isolecyl-Prolyl-Lysine [cytosol]
   Genes: SLC15A1 or SLC15A2

3235. Transport of IleSerArg, Extracellular (MAR10844)
   H+ [extracellular] + Isolecyl-Seryl-Arginine [extracellular] <-> H+ [cytosol] + Isolecyl-Seryl-Arginine [cytosol]
   Genes: SLC15A1 or SLC15A2

3236. Transport of IleTrpTyr, Extracellular (MAR10845)
   H+ [extracellular] + Isolecyl-Tryptophanyl-Tyrosine [extracellular] <-> H+ [cytosol] + Isolecyl-Tryptophanyl-Tyrosine [cytosol]
   Genes: SLC15A1 or SLC15A2

3237. Transport of LeuAlaArg, Extracellular (MAR10846)
   H+ [extracellular] + Leucyl-Alanyl-Arginine [extracellular] <-> H+ [cytosol] + Leucyl-Alanyl-Arginine [cytosol]
   Genes: SLC15A1 or SLC15A2

3238. Transport of LeuAsnAsp, Extracellular (MAR10847)
   H+ [extracellular] + Leucyl-Asparaginyl-Aspartate [extracellular] <-> H+ [cytosol] + Leucyl-Asparaginyl-Aspartate [cytosol]
   Genes: SLC15A1 or SLC15A2

3239. Transport of LeuAspLys, Extracellular (MAR10848)
   H+ [extracellular] + Leucyl-Aspartyl-Lysine [extracellular] <-> H+ [cytosol] + Leucyl-Aspartyl-Lysine [cytosol]
   Genes: SLC15A1 or SLC15A2

3240. Transport of LeuLeuTrp, Extracellular (MAR10849)
   H+ [extracellular] + Leucyl-Leucyl-Tryptophan [extracellular] <-> H+ [cytosol] + Leucyl-Leucyl-Tryptophan [cytosol]
   Genes: SLC15A1 or SLC15A2

3241. Transport of LeuPro, Extracellular (MAR10850)
   H+ [extracellular] + Leucyl-Proline [extracellular] <-> H+ [cytosol] + Leucyl-Proline [cytosol]
   Genes: SLC15A1 or SLC15A2

3242. Transport of LeuProArg, Extracellular (MAR10851)
   H+ [extracellular] + Leucyl-Prolyl-Arginine [extracellular] <-> H+ [cytosol] + Leucyl-Prolyl-Arginine [cytosol]
   Genes: SLC15A1 or SLC15A2

3243. Transport of LeuSerTrp, Extracellular (MAR10852)
   H+ [extracellular] + Leucyl-Seryl-Tryptophan [extracellular] <-> H+ [cytosol] + Leucyl-Seryl-Tryptophan [cytosol]
   Genes: SLC15A1 or SLC15A2

3244. Transport of LeuTrp, Extracellular (MAR10853)
   H+ [extracellular] + Leucyl-Tryptophan [extracellular] <-> H+ [cytosol] + Leucyl-Tryptophan [cytosol]
   Genes: SLC15A1 or SLC15A2